Methane metabolism in Escherichia coli O104 H4 str 11 4632 C1
Subsystem of AGORA2 Escherichia coli O104 H4 str 11 4632 C1, a genome-scale metabolic model of Escherichia coli O104 H4 str 11 4632 C1, version 2.01. It holds 5 reactions and 6 genes.

1. 6-phospho-3-hexuloisomerase, EC 5.3.1.27
   D-arabino-6-Phospho-hex-3-ulose <=> D-Fructose 6-phosphate  (cytosol)
   Genes: EUKG_RS21780 or WP_001149592.1
   MetaNetX MNXR85335

2. alpha,beta-Dihydroxyethyl-TPP:formaldehyde glycolaldehydetransferase
   alpha,beta-Dihydroxyethyl-ThDP + formaldehyde <=> glycerone + H+ + Thiamine diphosphate  (cytosol)
   Genes: WP_000006808.1

3. D-Xylulose-5-phosphate:formaldehyde glycolaldehydetransferase
   formaldehyde + D-xylulose 5-phosphate(2-) <=> glycerone + Glyceraldehyde 3-phosphate  (cytosol)
   Genes: WP_000006808.1

4. formaldehyde dehydrogenase, EC 1.1.1, 1.1.1.284
   hydroxymethylglutathione + NAD+ <=> S-formylglutathionate(1-) + H+ + NADH  (cytosol)
   Genes: EUKG_RS15375 or WP_000842102.1
   MetaNetX MNXR2062

5. S-(hydroxymethyl)glutathione:NADP+ oxidoreductase, EC 1.1.1.284
   S-(hydroxymethyl)glutathione(1-) + NADP+ <=> S-formylglutathionate(1-) + H+ + NADPH  (cytosol)
   Genes: WP_000646142.1 or (EUKG_RS15375 or WP_000842102.1)
   MetaNetX MNXR8605

Genes: EUKG_RS21780, WP_001149592.1, WP_000006808.1, EUKG_RS15375, WP_000842102.1, WP_000646142.1